Glycerophospholipid metabolism in Streptococcus pneumoniae GA19690
Subsystem of AGORA2 Streptococcus pneumoniae GA19690, a genome-scale metabolic model of Streptococcus pneumoniae GA19690, version 2.01. It holds 123 reactions and 15 genes.

reaction | equation | compartment | EC | gene rule | PMID
AIHPDCOATA: 14-methyl-hexa-decanoyl-ACP[acyl-carrier-protein] transferase | 14-methyl-hexa-decanoyl-ACP + CoA <=> acyl carrier protein + fa12coa,Anteiso-C17:0 CoA Anteisoheptadecanoyl-CoA | cytosol | 2.3.1.180 | SPAR59_RS04925 | -
2MBCOATA: 2-methylbutanoyl-CoA[acyl-carrier-protein] transferase | 2-methylbutanoyl-CoA(4-) + acyl carrier protein <=> 2-methylbutanoyl-ACP,2-methylbutyryl-ACP + CoA | cytosol | 2.3.1.180 | SPAR59_RS04925 | -
AIPDCOATA: 12-methyl-tetra-decanoyl-ACP[acyl-carrier-protein] transferase | 12-methyl-tetra-decanoyl-ACP + CoA <=> acyl carrier protein + fa4coa,Anteiso-C15:0 CoA Anteisopentadecanoyl-CoA | cytosol | 2.3.1.180 | SPAR59_RS04925 | -
IBCOATA: 2-methylpropionyl-CoA[acyl-carrier-protein] transferase | acyl carrier protein + isobutyryl-CoA(4-) <=> 2-methylpropionyl-ACP,isobutyryl-ACP + CoA | cytosol | 2.3.1.180 | SPAR59_RS04925 | -
IHDCOATA: 14-methyl-pentadecanoyl-ACP[acyl-carrier-protein] transferase | 14-methyl-pentadecanoyl-ACP + CoA <=> acyl carrier protein + fa6coa,Iso-C16:0 CoA Isohexadecanoyl-CoA | cytosol | 2.3.1.180 | SPAR59_RS04925 | -
IHPDCOATA: 15-methyl-hexa-decanoyl-ACP[acyl-carrier-protein] transferase | 15-methyl-hexa-decanoyl-ACP + CoA <=> acyl carrier protein + fa11coa, Iso-C17:0 CoA Isoheptadecanoyl-CoA | cytosol | 2.3.1.180 | SPAR59_RS04925 | -
IPDCOATA: 13-methyl-tetra-decanoyl-ACP[acyl-carrier-protein] transferase | 13-methyl-tetra-decanoyl-ACP + CoA <=> acyl carrier protein + fa3coa,Iso-C15:0 CoA Isopentadecanoyl-CoA | cytosol | 2.3.1.180 | SPAR59_RS04925 | -
ITDCOATA: 12-methyl-tridecanoyl-ACP[acyl-carrier-protein] transferase | 12-methyl-tridecanoyl-ACP + CoA <=> acyl carrier protein + fa1coa,Iso-C14:0 CoA Isotetradecanoyl-CoA | cytosol | 2.3.1.180 | SPAR59_RS04925 | -
IVCOATA: 3-methylbutanoyl-CoA[acyl-carrier-protein] transferase | acyl carrier protein + Isovaleryl-CoA <=> 3-methylbutanoyl-ACP,isovaleryl-ACP + CoA | cytosol | 2.3.1.180 | SPAR59_RS04925 | -
PMTCOATA: hexadecanoyl-ACP[acyl-carrier-protein] transferase | CoA + Palmitoyl-ACP (n-C16:0ACP) <=> acyl carrier protein + Palmitoyl-CoA (n-C16:0CoA) | cytosol | 2.3.1.180 | SPAR59_RS04925 | -
STCOATA: stearyl-ACP[acyl-carrier-protein] transferase | CoA + Octadecanoyl-ACP (n-C18:0ACP) <=> acyl carrier protein + Stearoyl-CoA (n-C18:0CoA) | cytosol | 2.3.1.180 | SPAR59_RS04925 | -
TDCOATA: tetradecanoyl-ACP[acyl-carrier-protein] transferase | CoA + Myristoyl-ACP (n-C14:0ACP) <=> acyl carrier protein + Tetradecanoyl-CoA (n-C14:0CoA) | cytosol | 2.3.1.180 | SPAR59_RS04925 | -
ACOAAGPAT140: myristoyl-1-acylglycerol-3-phosphate O-acyltransferase | 1-tetradecanoyl-sn-glycerol 3-phosphate + Tetradecanoyl-CoA (n-C14:0CoA) => CoA + 1,2-ditetradecanoyl-sn-glycerol 3-phosphate | cytosol | 2.3.1.51 | SPAR59_RS10905 | -
DASYN140: CDP-diacylglycerol synthetase (n-C14:0) | CTP + H+ + 1,2-ditetradecanoyl-sn-glycerol 3-phosphate => CDP-1,2-ditetradecanoylglycerol + Diphosphate | cytosol | 2.7.7.41 | SPAR59_RS04315 | -
PGSA140: Phosphatidylglycerol synthase (n-C14:0) | CDP-1,2-ditetradecanoylglycerol + Glycerol 3-phosphate => CMP + H+ + Phosphatidylglycerophosphate (ditetradecanoyl, n-C14:0) | cytosol | 2.7.8.5 | SPAR59_RS13255 | -
PGPP140: phosphatidylglycerol phosphate phosphatase (n-C14:0) | H2O + Phosphatidylglycerophosphate (ditetradecanoyl, n-C14:0) => Phosphatidylglycerol (ditetradecanoyl, n-C14:0) + phosphate | cytosol | 3.1.3.27 | SPAR59_RS12400 | -
CLPNS140: myristoyl-cardiolipin synthase | 2 Phosphatidylglycerol (ditetradecanoyl, n-C14:0) <=> cardiolipin (tetratetradecanoyl, n-C14:0) + Glycerol | cytosol | 2.7.8.- | SPAR59_RS04005 | -
CLPNS160: palmitoyl-cardiolipin synthase | 2 Phosphatidylglycerol (dihexadecanoyl, n-C16:0) <=> cardiolipin (tetrahexadecanoyl, n-C16:0) + Glycerol | cytosol | 2.7.8.- | SPAR59_RS04005 | -
CLPNS180: stearoyl-cardiolipin synthase | 2 Phosphatidylglycerol (dioctadecanoyl, n-C18:0) <=> cardiolipin (tetraoctadecanoyl, n-C18:0) + Glycerol | cytosol | 2.7.8.- | SPAR59_RS04005 | -
CLPNSAI15: anteisopentadecanoyl-cardiolipin synthase | 2 Phosphatidylglycerol (12-methyl-tetradecanoyl, anteiso-C15) <=> cardiolipin (12-methyl-tetradecanoyl, anteiso-C15) + Glycerol | cytosol | 2.7.8.- | SPAR59_RS04005 | -
CLPNSAI17: anteisoheptadecanoyl-cardiolipin synthase | 2 Phosphatidylglycerol (14-methyl-hexadecanoyl, anteiso-C17) <=> cardiolipin (14-methyl-hexadecanoyl, anteiso-C17) + Glycerol | cytosol | 2.7.8.- | SPAR59_RS04005 | -
CLPNSI14: isotetradecanoyl-cardiolipin synthase | 2 Phosphatidylglycerol (12-methyltridecanoyl, iso-C14) <=> cardiolipin (12-methyl-tridecanoyl, iso-C14) + Glycerol | cytosol | 2.7.8.- | SPAR59_RS04005 | -
CLPNSI15: isopentadecanoyl-cardiolipin synthase | 2 Phosphatidylglycerol (13-methyltetradecanoyl, iso-C15) <=> cardiolipin (13-methyl-tetradecanoyl, iso-C15) + Glycerol | cytosol | 2.7.8.- | SPAR59_RS04005 | -
CLPNSI16: isohexadecanoyl-cardiolipin synthase | 2 Phosphatidylglycerol (14-methylpentadecanoyl, iso-C16) <=> cardiolipin (14-methyl-pentadecanoyl, iso-C16) + Glycerol | cytosol | 2.7.8.- | SPAR59_RS04005 | -
CLPNSI17: isoheptadecanoyl-cardiolipin synthase | 2 Phosphatidylglycerol (15-methyl-hexadecanoyl, iso-C17) <=> cardiolipin (15-methyl-hexadecanoyl, iso-C17) + Glycerol | cytosol | 2.7.8.- | SPAR59_RS04005 | -
GLYCDx: Glycerol dehydrogenase | Glycerol + NAD+ => glycerone + H+ + NADH | cytosol | 1.1.1.6 | SPAR59_RS04275 | -
GLYK: Glycerol Kinase | ATP + Glycerol => ADP + Glycerol 3-phosphate + H+ | cytosol | 2.7.1.30 | SPAR59_RS07130 | -
G3PAT120: glycerol-3-phosphate acyltransferase (C12:0) | Dodecanoyl-ACP (n-C12:0ACP) + Glycerol 3-phosphate => 1-acyl-sn-glycerol 3-phosphate(2-) + acyl carrier protein | cytosol | 2.3.1.15 | SPAR59_RS07430 and SPAR59_RS03255 | -
AGPAT120: 1-tetradecanoyl-sn-glycerol 3-phosphate O-acyltransferase (n-C12:0) | 1-acyl-sn-glycerol 3-phosphate(2-) + Dodecanoyl-ACP (n-C12:0ACP) => acyl carrier protein + 1,2-didodecanoyl-sn-glycerol 3-phosphate | cytosol | 2.3.1.51 | SPAR59_RS10905 | -
DASYN120: CDP-diacylglycerol synthetase (n-C12:0) | CTP + H+ + 1,2-didodecanoyl-sn-glycerol 3-phosphate => CDP-1,2-didodecanoylglycerol + Diphosphate | cytosol | 2.7.7.41 | SPAR59_RS04315 | -
PGSA120: Phosphatidylglycerol synthase (n-C12:0) | CDP-1,2-didodecanoylglycerol + Glycerol 3-phosphate => CMP + H+ + Phosphatidylglycerophosphate (didodecanoyl, n-C12:0) | cytosol | 2.7.8.5 | SPAR59_RS13255 | -
PGPP120: phosphatidylglycerol phosphate phosphatase (n-C14:0) | H2O + Phosphatidylglycerophosphate (didodecanoyl, n-C12:0) => Phosphatidylglycerol (didodecanoyl, n-C12:0) + phosphate | cytosol | 3.1.3.27 | SPAR59_RS12400 | -
G3PAT140: glycerol-3-phosphate acyltransferase (C14:0) | Glycerol 3-phosphate + Myristoyl-ACP (n-C14:0ACP) => 1-tetradecanoyl-sn-glycerol 3-phosphate + acyl carrier protein | cytosol | 2.3.1.15 | SPAR59_RS07430 and SPAR59_RS03255 | -
AGPAT140: 1-tetradecanoyl-sn-glycerol 3-phosphate O-acyltransferase (n-C14:0) | 1-tetradecanoyl-sn-glycerol 3-phosphate + Myristoyl-ACP (n-C14:0ACP) => acyl carrier protein + 1,2-ditetradecanoyl-sn-glycerol 3-phosphate | cytosol | 2.3.1.51 | SPAR59_RS10905 | -
G3PAT141: glycerol-3-phosphate acyltransferase (C14:1) | Glycerol 3-phosphate + cis-tetradec-7-enoyl-[acyl-carrier protein] (n-C14:1) => 1-tetradec-7-enoyl-sn-glycerol 3-phosphate + acyl carrier protein | cytosol | 2.3.1.15 | SPAR59_RS07430 and SPAR59_RS03255 | -
AGPAT141: 1-tetradec-7-enoyl-sn-glycerol 3-phosphate O-acyltransferase (n-C14:1) | 1-tetradec-7-enoyl-sn-glycerol 3-phosphate + cis-tetradec-7-enoyl-[acyl-carrier protein] (n-C14:1) => acyl carrier protein + 1,2-ditetradec-7-enoyl-sn-glycerol 3-phosphate | cytosol | 2.3.1.51 | SPAR59_RS10905 | -
DASYN141: CDP-diacylglycerol synthetase (n-C14:1) | CTP + H+ + 1,2-ditetradec-7-enoyl-sn-glycerol 3-phosphate => CDP-1,2-ditetradec-7-enoylglycerol + Diphosphate | cytosol | 2.7.7.41 | SPAR59_RS04315 | -
PGSA141: Phosphatidylglycerol synthase (n-C14:1) | CDP-1,2-ditetradec-7-enoylglycerol + Glycerol 3-phosphate => CMP + H+ + Phosphatidylglycerophosphate (ditetradec-7-enoyl, n-C14:1) | cytosol | 2.7.8.5 | SPAR59_RS13255 | -
PGPP141: phosphatidylglycerol phosphate phosphatase (n-C14:1) | H2O + Phosphatidylglycerophosphate (ditetradec-7-enoyl, n-C14:1) => Phosphatidylglycerol (ditetradec-7-enoyl, n-C14:1) + phosphate | cytosol | 3.1.3.27 | SPAR59_RS12400 | -
G3PAT160: glycerol-3-phosphate acyltransferase (C16:0) | Glycerol 3-phosphate + Palmitoyl-ACP (n-C16:0ACP) => 1-hexadecanoyl-sn-glycerol 3-phosphate + acyl carrier protein | cytosol | 2.3.1.15 | SPAR59_RS03255 and SPAR59_RS07430 | -
ACOAAGPAT160: palmitoyl-1-acylglycerol-3-phosphate O-acyltransferase | 1-hexadecanoyl-sn-glycerol 3-phosphate + Palmitoyl-CoA (n-C16:0CoA) => CoA + 1,2-dihexadecanoyl-sn-glycerol 3-phosphate | cytosol | 2.3.1.51 | SPAR59_RS10905 | -
DASYN160: CDP-diacylglycerol synthetase (n-C16:0) | CTP + H+ + 1,2-dihexadecanoyl-sn-glycerol 3-phosphate => CDP-1,2-dihexadecanoylglycerol + Diphosphate | cytosol | 2.7.7.41 | SPAR59_RS04315 | -
PGSA160: Phosphatidylglycerol synthase (n-C16:0) | CDP-1,2-dihexadecanoylglycerol + Glycerol 3-phosphate => CMP + H+ + Phosphatidylglycerophosphate (dihexadecanoyl, n-C16:0) | cytosol | 2.7.8.5 | SPAR59_RS13255 | -
PGPP160: phosphatidylglycerol phosphate phosphatase (n-C16:0) | H2O + Phosphatidylglycerophosphate (dihexadecanoyl, n-C16:0) => Phosphatidylglycerol (dihexadecanoyl, n-C16:0) + phosphate | cytosol | 3.1.3.27 | SPAR59_RS12400 | -
AGPAT160: 1-hexadecanoyl-sn-glycerol 3-phosphate O-acyltransferase (n-C16:0) | 1-hexadecanoyl-sn-glycerol 3-phosphate + Palmitoyl-ACP (n-C16:0ACP) => acyl carrier protein + 1,2-dihexadecanoyl-sn-glycerol 3-phosphate | cytosol | 2.3.1.51 | SPAR59_RS10905 | -
G3PAT161: glycerol-3-phosphate acyltransferase (C16:1) | Glycerol 3-phosphate + cis-hexadec-9-enoyl-[acyl-carrier protein] (n-C16:1) => 1-hexadec-9-enoyl-sn-glycerol 3-phosphate + acyl carrier protein | cytosol | 2.3.1.15 | SPAR59_RS07430 and SPAR59_RS03255 | -
AGPAT161: 1-hexadec-7-enoyl-sn-glycerol 3-phosphate O-acyltransferase (n-C16:1) | 1-hexadec-9-enoyl-sn-glycerol 3-phosphate + cis-hexadec-9-enoyl-[acyl-carrier protein] (n-C16:1) => acyl carrier protein + 1,2-dihexadec-9-enoyl-sn-glycerol 3-phosphate | cytosol | 2.3.1.51 | SPAR59_RS10905 | -
DASYN161: CDP-diacylglycerol synthetase (n-C16:1) | CTP + H+ + 1,2-dihexadec-9-enoyl-sn-glycerol 3-phosphate => CDP-1,2-dihexadec-9-enoylglycerol + Diphosphate | cytosol | 2.7.7.41 | SPAR59_RS04315 | -
PGSA161: Phosphatidylglycerol synthase (n-C16:1) | CDP-1,2-dihexadec-9-enoylglycerol + Glycerol 3-phosphate => CMP + H+ + Phosphatidylglycerophosphate (dihexadec-9-enoyl, n-C16:1) | cytosol | 2.7.8.5 | SPAR59_RS13255 | -
PGPP161: phosphatidylglycerol phosphate phosphatase (n-C16:1) | H2O + Phosphatidylglycerophosphate (dihexadec-9-enoyl, n-C16:1) => Phosphatidylglycerol (dihexadec-9-enoyl, n-C16:1) + phosphate | cytosol | 3.1.3.27 | SPAR59_RS12400 | -
G3PAT180: glycerol-3-phosphate acyltransferase (C18:0) | Glycerol 3-phosphate + Octadecanoyl-ACP (n-C18:0ACP) => 1-octadecanoyl-sn-glycerol 3-phosphate + acyl carrier protein | cytosol | 2.3.1.15 | SPAR59_RS03255 and SPAR59_RS07430 | -
ACOAAGPAT180: stearoyl-1-acylglycerol-3-phosphate O-acyltransferase | 1-octadecanoyl-sn-glycerol 3-phosphate + Stearoyl-CoA (n-C18:0CoA) => CoA + 1,2-dioctadecanoyl-sn-glycerol 3-phosphate | cytosol | 2.3.1.51 | SPAR59_RS10905 | -
DASYN180: CDP-diacylglycerol synthetase (n-C18:0) | CTP + H+ + 1,2-dioctadecanoyl-sn-glycerol 3-phosphate => CDP-1,2-dioctadecanoylglycerol + Diphosphate | cytosol | 2.7.7.41 | SPAR59_RS04315 | -
PGSA180: Phosphatidylglycerol synthase (n-C18:0) | CDP-1,2-dioctadecanoylglycerol + Glycerol 3-phosphate => CMP + H+ + Phosphatidylglycerophosphate (dioctadecanoyl, n-C18:0) | cytosol | 2.7.8.5 | SPAR59_RS13255 | -
PGPP180: phosphatidylglycerol phosphate phosphatase (n-C18:0) | H2O + Phosphatidylglycerophosphate (dioctadecanoyl, n-C18:0) => Phosphatidylglycerol (dioctadecanoyl, n-C18:0) + phosphate | cytosol | 3.1.3.27 | SPAR59_RS12400 | -
PSSA180: Phosphatidylserine syntase (n-C18:0) | CDP-1,2-dioctadecanoylglycerol + L-serine => CMP + H+ + phosphatidylserine (dioctadecanoyl, n-C18:0) | cytosol | 2.7.8.8 | - | -
PSD180: Phosphatidylserine decarboxylase (n-C18:0) | H+ + phosphatidylserine (dioctadecanoyl, n-C18:0) => CO2 + phosphatidylethanolamine (dioctadecanoyl, n-C18:0) | cytosol | 4.1.1.65 | - | -
PAPA180: Phosphatidate phosphatase (n-C18:0) | H2O + 1,2-dioctadecanoyl-sn-glycerol 3-phosphate => 1,2-Diacyl-sn-glycerol (dioctadecanoyl, n-C18:0) + phosphate | cytosol | 3.1.3.4 | - | -
DAGK180: diacylglycerol kinase (n-C18:0) | 1,2-Diacyl-sn-glycerol (dioctadecanoyl, n-C18:0) + ATP => ADP + H+ + 1,2-dioctadecanoyl-sn-glycerol 3-phosphate | cytosol | 2.7.1.107 | SPAR59_RS08035 | -
AGPAT180: 1-octadecanoyl-sn-glycerol 3-phosphate O-acyltransferase (n-C18:0) | 1-octadecanoyl-sn-glycerol 3-phosphate + Octadecanoyl-ACP (n-C18:0ACP) => acyl carrier protein + 1,2-dioctadecanoyl-sn-glycerol 3-phosphate | cytosol | 2.3.1.51 | SPAR59_RS10905 | -
G3PAT181: glycerol-3-phosphate acyltransferase (C18:1) | Glycerol 3-phosphate + cis-octadec-11-enoyl-[acyl-carrier protein] (n-C18:1) => 1-octadec-11-enoyl-sn-glycerol 3-phosphate + acyl carrier protein | cytosol | 2.3.1.15 | SPAR59_RS03255 and SPAR59_RS07430 | -
AGPAT181: 1-octadec-7-enoyl-sn-glycerol 3-phosphate O-acyltransferase (n-C18:1) | 1-octadec-11-enoyl-sn-glycerol 3-phosphate + cis-octadec-11-enoyl-[acyl-carrier protein] (n-C18:1) => acyl carrier protein + 1,2-dioctadec-11-enoyl-sn-glycerol 3-phosphate | cytosol | 2.3.1.51 | SPAR59_RS10905 | -
DASYN181: CDP-diacylglycerol synthetase (n-C18:1) | CTP + H+ + 1,2-dioctadec-11-enoyl-sn-glycerol 3-phosphate => CDP-1,2-dioctadec-11-enoylglycerol + Diphosphate | cytosol | 2.7.7.41 | SPAR59_RS04315 | -
PGSA181: Phosphatidylglycerol synthase (n-C18:1) | CDP-1,2-dioctadec-11-enoylglycerol + Glycerol 3-phosphate => CMP + H+ + Phosphatidylglycerophosphate (dioctadec-11-enoyl, n-C18:1) | cytosol | 2.7.8.5 | SPAR59_RS13255 | -
PGPP181: phosphatidylglycerol phosphate phosphatase (n-C18:1) | H2O + Phosphatidylglycerophosphate (dioctadec-11-enoyl, n-C18:1) => Phosphatidylglycerol (dioctadec-11-enoyl, n-C18:1) + phosphate | cytosol | 3.1.3.27 | SPAR59_RS12400 | -
G3PATAI15: anteisopentadecanoyl-glycerol-3-phosphate O-acyltransferase | fa4coa,Anteiso-C15:0 CoA Anteisopentadecanoyl-CoA + Glycerol 3-phosphate + H+ => 1-anteisopentadecanoyl-sn-glycerol 3-phosphate (12-methyl-tetradecanoyl, anteiso-C15) + CoA | cytosol | 2.3.1.15 | SPAR59_RS07430 and SPAR59_RS03255 | -
ACOAAGPATAI15: anteisopentadecanoyl-1-acylglycerol-3-phosphate O-acyltransferase | 1-anteisopentadecanoyl-sn-glycerol 3-phosphate (12-methyl-tetradecanoyl, anteiso-C15) + fa4coa,Anteiso-C15:0 CoA Anteisopentadecanoyl-CoA => CoA + H+ + 1,2-dianteisopentadecanoyl-sn-glycerol 3-phosphate (12-methyl-tetradecanoyl, anteiso-C15) | cytosol | 2.3.1.51 | SPAR59_RS10905 | -
DASYNAI15: anteisopentadecanoyl-phosphatidate cytidylyltransferase | CTP + H+ + 1,2-dianteisopentadecanoyl-sn-glycerol 3-phosphate (12-methyl-tetradecanoyl, anteiso-C15) => CDP-1,2-dianteisopentadecanoylglycerol (12-methyl-tetradecanoyl, anteiso-C15) + Diphosphate | cytosol | 2.7.7.41 | SPAR59_RS04315 | -
PGSAAI15: anteisopentadecanoyl-CDPdiacylglycerolsn-glycerol-3-phosphate 3-phosphatidyltransferase | CDP-1,2-dianteisopentadecanoylglycerol (12-methyl-tetradecanoyl, anteiso-C15) + Glycerol 3-phosphate => CMP + H+ + Phosphatidylglycerophosphate (12-methyl-tetradecanoyl, anteiso-C15) | cytosol | 2.7.8.5 | SPAR59_RS13255 | -
PGPPAI15: anteisopentadecanoyl-Phosphatidylglycerophosphate phosphohydrolase | H2O + Phosphatidylglycerophosphate (12-methyl-tetradecanoyl, anteiso-C15) => Phosphatidylglycerol (12-methyl-tetradecanoyl, anteiso-C15) + phosphate | cytosol | 3.1.3.27 | SPAR59_RS12400 | -
G3PATAI17: anteisoheptadecanoyl-glycerol-3-phosphate O-acyltransferase | fa12coa,Anteiso-C17:0 CoA Anteisoheptadecanoyl-CoA + Glycerol 3-phosphate => 1-anteisoheptadecanoyl-sn-glycerol 3-phosphate (14-methyl-hexadecanoyl, anteiso-C17) + CoA | cytosol | 2.3.1.15 | SPAR59_RS07430 and SPAR59_RS03255 | -
ACOAAGPATAI17: anteisoheptadecanoyl-1-acylglycerol-3-phosphate O-acyltransferase | 1-anteisoheptadecanoyl-sn-glycerol 3-phosphate (14-methyl-hexadecanoyl, anteiso-C17) + fa12coa,Anteiso-C17:0 CoA Anteisoheptadecanoyl-CoA => CoA + 1,2-dianteisoheptadecanoyl-sn-glycerol 3-phosphate (14-methyl-hexadecanoyl, anteiso-C17) | cytosol | 2.3.1.51 | SPAR59_RS10905 | -
DASYNAI17: anteisoheptadecanoyl-phosphatidate cytidylyltransferase | CTP + H+ + 1,2-dianteisoheptadecanoyl-sn-glycerol 3-phosphate (14-methyl-hexadecanoyl, anteiso-C17) => CDP-1,2-dianteisoheptadecanoylglycerol (14-methyl-hexadecanoyl, anteiso-C17) + Diphosphate | cytosol | 2.7.7.41 | SPAR59_RS04315 | -
PGSAAI17: anteisoheptadecanoyl-CDPdiacylglycerolsn-glycerol-3-phosphate 3-phosphatidyltransferase | CDP-1,2-dianteisoheptadecanoylglycerol (14-methyl-hexadecanoyl, anteiso-C17) + Glycerol 3-phosphate => CMP + H+ + Phosphatidylglycerophosphate (14-methyl-hexadecanoyl, anteiso-C17) | cytosol | 2.7.8.5 | SPAR59_RS13255 | -
PGPPAI17: anteisoheptadecanoyl-Phosphatidylglycerophosphate phosphohydrolase | H2O + Phosphatidylglycerophosphate (14-methyl-hexadecanoyl, anteiso-C17) => Phosphatidylglycerol (14-methyl-hexadecanoyl, anteiso-C17) + phosphate | cytosol | 3.1.3.27 | SPAR59_RS12400 | -
PSSAAI17: anteisoheptadecanoyl-CDPdiacylglycerol-serine O-phosphatidyltransferase | CDP-1,2-dianteisoheptadecanoylglycerol (14-methyl-hexadecanoyl, anteiso-C17) + L-serine => CMP + H+ + Phosphatidylserine (14-methyl-hexadecanoyl, anteiso-C17) | cytosol | 2.7.8.8 | - | -
PSDAI17: anteisoheptadecanoyl-phosphatidylserine decarboxylase | H+ + Phosphatidylserine (14-methyl-hexadecanoyl, anteiso-C17) => CO2 + Phosphatidylethanolamine (14-methyl-hexadecanoyl, anteiso-C17) | cytosol | 4.1.1.65 | - | -
PAAI17P: anteisoheptadecanoyl-phosphatidic acid phosphatase | H2O + 1,2-dianteisoheptadecanoyl-sn-glycerol 3-phosphate (14-methyl-hexadecanoyl, anteiso-C17) => 1,2-Dianteisoheptadecanoyl-sn-glycerol + phosphate | cytosol | 3.1.3.4 | - | -
AIHDUDPMG: anteisoheptadecanoyl-UDP-glucosyltransferase (monoglucosyl) | 1,2-Dianteisoheptadecanoyl-sn-glycerol + UDPglucose <=> H+ + Monoglucosyl-1,2 dianteisoheptadecanoylglycerol + UDP | cytosol | - | - | -
AIHDUPDG: anteisoheptadecanoyl-UDP-glucosyltransferase (diglucosyl) | Monoglucosyl-1,2 dianteisoheptadecanoylglycerol + UDPglucose <=> Diglucosyl-1,2 dianteisoheptadecanoylglycerol + H+ + UDP | cytosol | - | - | -
IAHDGK: anteisoheptadecanoyl-Diacylglycerol kinase | 1,2-Dianteisoheptadecanoyl-sn-glycerol + ATP => ADP + H+ + 1,2-dianteisoheptadecanoyl-sn-glycerol 3-phosphate (14-methyl-hexadecanoyl, anteiso-C17) | cytosol | 2.7.1.107 | SPAR59_RS08035 | -
G3PATI14: isotetradecanoyl-glycerol-3-phosphate O-acyltransferase | Glycerol 3-phosphate + H+ + fa1coa,Iso-C14:0 CoA Isotetradecanoyl-CoA => 1-isotetradecanoyl-sn-glycerol 3-phosphate (12-methyl-tridecanoyl, iso-C14) + CoA | cytosol | 2.3.1.15 | SPAR59_RS03255 and SPAR59_RS07430 | -
ACOAAGPATI14: isotetradecanoyl-1-acylglycerol-3-phosphate O-acyltransferase | 1-isotetradecanoyl-sn-glycerol 3-phosphate (12-methyl-tridecanoyl, iso-C14) + fa1coa,Iso-C14:0 CoA Isotetradecanoyl-CoA => CoA + H+ + 1,2-diisotetradecanoyl-sn-glycerol 3-phosphate (12-methyl-tridecanoyl, iso-C14) | cytosol | 2.3.1.51 | SPAR59_RS10905 | -
DASYNI14: isotetradecanoyl-phosphatidate cytidylyltransferase | CTP + H+ + 1,2-diisotetradecanoyl-sn-glycerol 3-phosphate (12-methyl-tridecanoyl, iso-C14) => CDP-1,2-diisotetradecanoylglycerol (12-methyl-tridecanoyl, iso-C14) + Diphosphate | cytosol | 2.7.7.41 | SPAR59_RS04315 | -
PGSAI14: isotetradecanoyl-CDPdiacylglycerolsn-glycerol-3-phosphate 3-phosphatidyltransferase | CDP-1,2-diisotetradecanoylglycerol (12-methyl-tridecanoyl, iso-C14) + Glycerol 3-phosphate => CMP + H+ + Phosphatidylglycerophosphate (12-methyltridecanoyl, iso-C14) | cytosol | 2.7.8.5 | SPAR59_RS13255 | -
PGPPI14: isotetradecanoyl-Phosphatidylglycerophosphate phosphohydrolase | H2O + Phosphatidylglycerophosphate (12-methyltridecanoyl, iso-C14) => Phosphatidylglycerol (12-methyltridecanoyl, iso-C14) + phosphate | cytosol | 3.1.3.27 | SPAR59_RS12400 | -
G3PATI15: isopentadecanoyl-glycerol-3-phosphate O-acyltransferase | Glycerol 3-phosphate + H+ + fa3coa,Iso-C15:0 CoA Isopentadecanoyl-CoA => 1-isopentadecanoyl-sn-glycerol 3-phosphate (13-methyl-tetradecanoyl, iso-C15) + CoA | cytosol | 2.3.1.15 | SPAR59_RS03255 and SPAR59_RS07430 | -
ACOAAGPATI15: isopentadecanoyl-1-acylglycerol-3-phosphate O-acyltransferase | 1-isopentadecanoyl-sn-glycerol 3-phosphate (13-methyl-tetradecanoyl, iso-C15) + fa3coa,Iso-C15:0 CoA Isopentadecanoyl-CoA => CoA + H+ + 1,2-diisopentadecanoyl-sn-glycerol 3-phosphate (13-methyl-tetradecanoyl, iso-C15) | cytosol | 2.3.1.51 | SPAR59_RS10905 | -
DASYNI15: isopentadecanoyl-phosphatidate cytidylyltransferase | CTP + H+ + 1,2-diisopentadecanoyl-sn-glycerol 3-phosphate (13-methyl-tetradecanoyl, iso-C15) => CDP-1,2-diisopentadecanoylglycerol (13-methyl-tetradecanoyl, iso-C15) + Diphosphate | cytosol | 2.7.7.41 | SPAR59_RS04315 | -
PGSAI15: isopentadecanoyl-CDPdiacylglycerolsn-glycerol-3-phosphate 3-phosphatidyltransferase | CDP-1,2-diisopentadecanoylglycerol (13-methyl-tetradecanoyl, iso-C15) + Glycerol 3-phosphate => CMP + H+ + Phosphatidylglycerophosphate (13-methyltetradecanoyl, iso-C15) | cytosol | 2.7.8.5 | SPAR59_RS13255 | -
PGPPI15: isopentadecanoyl-Phosphatidylglycerophosphate phosphohydrolase | H2O + Phosphatidylglycerophosphate (13-methyltetradecanoyl, iso-C15) => Phosphatidylglycerol (13-methyltetradecanoyl, iso-C15) + phosphate | cytosol | 3.1.3.27 | SPAR59_RS12400 | -
G3PATI16: isohexadecanoyl-glycerol-3-phosphate O-acyltransferase | Glycerol 3-phosphate + H+ + fa6coa,Iso-C16:0 CoA Isohexadecanoyl-CoA => 1-isohexadecanoyl-sn-glycerol 3-phosphate (14-methyl-pentadecanoyl, iso-C16) + CoA | cytosol | 2.3.1.15 | SPAR59_RS03255 and SPAR59_RS07430 | -
ACOAAGPATI16: isohexadecanoyl-1-acylglycerol-3-phosphate O-acyltransferase | 1-isohexadecanoyl-sn-glycerol 3-phosphate (14-methyl-pentadecanoyl, iso-C16) + fa6coa,Iso-C16:0 CoA Isohexadecanoyl-CoA => CoA + H+ + 1,2-diisohexadecanoyl-sn-glycerol 3-phosphate (14-methyl-pentadecanoyl, iso-C16) | cytosol | 2.3.1.51 | SPAR59_RS10905 | -
DASYNI16: isohexadecanoyl-phosphatidate cytidylyltransferase | CTP + H+ + 1,2-diisohexadecanoyl-sn-glycerol 3-phosphate (14-methyl-pentadecanoyl, iso-C16) => CDP-1,2-diisohexadecanoylglycerol (14-methyl-pentadecanoyl, iso-C16) + Diphosphate | cytosol | 2.7.7.41 | SPAR59_RS04315 | -
PGSAI16: isohexadecanoyl-CDPdiacylglycerolsn-glycerol-3-phosphate 3-phosphatidyltransferase | CDP-1,2-diisohexadecanoylglycerol (14-methyl-pentadecanoyl, iso-C16) + Glycerol 3-phosphate => CMP + H+ + Phosphatidylglycerophosphate (14-methylpentadecanoyl, iso-C16) | cytosol | 2.7.8.5 | SPAR59_RS13255 | -
PGPPI16: isohexadecanoyl-Phosphatidylglycerophosphate phosphohydrolase | H2O + Phosphatidylglycerophosphate (14-methylpentadecanoyl, iso-C16) => Phosphatidylglycerol (14-methylpentadecanoyl, iso-C16) + phosphate | cytosol | 3.1.3.27 | SPAR59_RS12400 | -
G3PATI17: isoheptadecanoyl-glycerol-3-phosphate O-acyltransferase | Glycerol 3-phosphate + fa11coa, Iso-C17:0 CoA Isoheptadecanoyl-CoA => 1-isoheptadecanoyl-sn-glycerol 3-phosphate (15-methyl-hexadecanoyl, iso-C17) + CoA | cytosol | 2.3.1.15 | SPAR59_RS07430 and SPAR59_RS03255 | -
ACOAAGPATI17: isoheptadecanoyl-1-acylglycerol-3-phosphate O-acyltransferase | 1-isoheptadecanoyl-sn-glycerol 3-phosphate (15-methyl-hexadecanoyl, iso-C17) + fa11coa, Iso-C17:0 CoA Isoheptadecanoyl-CoA => CoA + 1,2-diisoheptadecanoyl-sn-glycerol 3-phosphate (15-methyl-hexadecanoyl, iso-C17) | cytosol | 2.3.1.51 | SPAR59_RS10905 | -
DASYNI17: isoheptadecanoyl-phosphatidate cytidylyltransferase | CTP + H+ + 1,2-diisoheptadecanoyl-sn-glycerol 3-phosphate (15-methyl-hexadecanoyl, iso-C17) => CDP-1,2-diisoheptadecanoylglycerol (15-methyl-hexadecanoyl, iso-C17) + Diphosphate | cytosol | 2.7.7.41 | SPAR59_RS04315 | -
PGSAI17: isoheptadecanoyl-CDPdiacylglycerolsn-glycerol-3-phosphate 3-phosphatidyltransferase | CDP-1,2-diisoheptadecanoylglycerol (15-methyl-hexadecanoyl, iso-C17) + Glycerol 3-phosphate => CMP + H+ + Phosphatidylglycerophosphate (15-methyl-hexadecanoyl, iso-C17) | cytosol | 2.7.8.5 | SPAR59_RS13255 | -
PGPPI17: isoheptadecanoyl-Phosphatidylglycerophosphate phosphohydrolase | H2O + Phosphatidylglycerophosphate (15-methyl-hexadecanoyl, iso-C17) => Phosphatidylglycerol (15-methyl-hexadecanoyl, iso-C17) + phosphate | cytosol | 3.1.3.27 | SPAR59_RS12400 | -
PSSAI17: isoheptadecanoyl-CDPdiacylglycerol-serine O-phosphatidyltransferase | CDP-1,2-diisoheptadecanoylglycerol (15-methyl-hexadecanoyl, iso-C17) + L-serine => CMP + H+ + Phosphatidylserine (15-methyl-hexadecanoyl, iso-C17) | cytosol | 2.7.8.8 | - | -
PSDI17: isoheptadecanoyl-phosphatidylserine decarboxylase | H+ + Phosphatidylserine (15-methyl-hexadecanoyl, iso-C17) => CO2 + Phosphatidylethanolamine (15-methyl-hexadecanoyl, iso-C17) | cytosol | 4.1.1.65 | - | -
PAI17P: isoheptadecanoyl-phosphatidic acid phosphatase | H2O + 1,2-diisoheptadecanoyl-sn-glycerol 3-phosphate (15-methyl-hexadecanoyl, iso-C17) => 1,2-Diisoheptadecanoyl-sn-glycerol + phosphate | cytosol | 3.1.3.4 | - | -
IHDGK: isoheptadecanoyl-Diacylglycerol kinase | 1,2-Diisoheptadecanoyl-sn-glycerol + ATP => ADP + H+ + 1,2-diisoheptadecanoyl-sn-glycerol 3-phosphate (15-methyl-hexadecanoyl, iso-C17) | cytosol | 2.7.1.107 | SPAR59_RS08035 | -
G3PCT: glycerol-3-phosphate cytidylyltransferase | CTP + Glycerol 3-phosphate + H+ => CDPglycerol + Diphosphate | cytosol | 2.7.7.39 | - | -
G3PD1: Glycerol-3-Phosphate Dehydrogenase (NAD) | Glycerol 3-phosphate + NAD+ <=> Dihydroxyacetone phosphate + H+ + NADH | cytosol | 1.1.1.94 | SPAR59_RS06690 | -
G3PD2: glycerol-3-phosphate dehydrogenase (NADP) | Glycerol 3-phosphate + NADP+ => Dihydroxyacetone phosphate + H+ + NADPH | cytosol | 1.1.1.94 | SPAR59_RS06690 | -
G3PO: glycerol 3 phosphate oxidase | Glycerol 3-phosphate + O2 => Dihydroxyacetone phosphate + Hydrogen peroxide | cytosol | 1.1.3.21 | SPAR59_RS07125 | -
APAT: apolipoprotein N acyl transferase | Acetyl-CoA + H2O + 2,3,4,5-Tetrahydrodipicolinate <=> N Acetyl L 2 amino 6 oxopimelate + CoA | cytosol | 2.3.1.- | 760800.3.21.peg | -
DAGK120: diacylglycerol kinase (n-C12:0) | 1,2-Diacyl-sn-glycerol (didodecanoyl, n-C12:0) + ATP => ADP + H+ + 1,2-didodecanoyl-sn-glycerol 3-phosphate | cytosol | 2.7.1.107 | SPAR59_RS08035 | -
DAGK140: diacylglycerol kinase (n-C14:0) | 1,2-Diacyl-sn-glycerol (ditetradecanoyl, n-C14:0) + ATP => ADP + H+ + 1,2-ditetradecanoyl-sn-glycerol 3-phosphate | cytosol | 2.7.1.107 | SPAR59_RS08035 | -
DAGK141: diacylglycerol kinase (n-C14:1) | 1,2-Diacyl-sn-glycerol (ditetradec-7-enoyl, n-C14:1) + ATP => ADP + H+ + 1,2-ditetradec-7-enoyl-sn-glycerol 3-phosphate | cytosol | 2.7.1.107 | SPAR59_RS08035 | -
DAGK160: diacylglycerol kinase (n-C16:0) | 1,2-Diacyl-sn-glycerol (dihexadecanoyl, n-C16:0) + ATP => ADP + H+ + 1,2-dihexadecanoyl-sn-glycerol 3-phosphate | cytosol | 2.7.1.107 | SPAR59_RS08035 | -
DAGK161: diacylglycerol kinase (n-C16:1) | 1,2-Diacyl-sn-glycerol (dihexadec-9-enoyl, n-C16:1) + ATP => ADP + H+ + 1,2-dihexadec-9-enoyl-sn-glycerol 3-phosphate | cytosol | 2.7.1.107 | SPAR59_RS08035 | -
DAGK181: diacylglycerol kinase (n-C18:1) | 1,2-Diacyl-sn-glycerol (dioctadec-11-enoyl, n-C18:1) + ATP => ADP + H+ + 1,2-dioctadec-11-enoyl-sn-glycerol 3-phosphate | cytosol | 2.7.1.107 | SPAR59_RS08035 | -
GPDDA1: Glycerophosphodiester Phosphodiesterase (Glycerophosphocholine) | sn-Glycero-3-phosphocholine + H2O => Choline + Glycerol 3-phosphate + H+ | cytosol | 3.1.4.2, 3.1.4.46 | SPAR59_RS08160 | -
GPDDA2: Glycerophosphodiester phosphodiesterase (Glycerophosphoethanolamine) | sn-Glycero-3-phosphoethanolamine + H2O => Ethanolamine + Glycerol 3-phosphate + H+ | cytosol | 3.1.4.46 | SPAR59_RS08160 | -
GPDDA4: Glycerophosphodiester phosphodiesterase (Glycerophosphoglycerol) | Glycerophosphoglycerol + H2O => Glycerol 3-phosphate + Glycerol + H+ | cytosol | 3.1.4.46 | SPAR59_RS08160 | -
IAPDGK: anteisopentadecanoyl-Diacylglycerol kinase | 1,2-Dianteisopentadecanoyl-sn-glycerol + ATP => ADP + H+ + 1,2-dianteisopentadecanoyl-sn-glycerol 3-phosphate (12-methyl-tetradecanoyl, anteiso-C15) | cytosol | 2.7.1.107 | SPAR59_RS08035 | -
IHXDGK: isohexadecanoyl-Diacylglycerol kinase | 1,2-Diisohexadecanoyl-sn-glycerol + ATP => ADP + H+ + 1,2-diisohexadecanoyl-sn-glycerol 3-phosphate (14-methyl-pentadecanoyl, iso-C16) | cytosol | 2.7.1.107 | SPAR59_RS08035 | -
IPDGK: isopentadecanoyl-Diacylglycerol kinase | 1,2-Diisopentadecanoyl-sn-glycerol + ATP => ADP + H+ + 1,2-diisopentadecanoyl-sn-glycerol 3-phosphate (13-methyl-tetradecanoyl, iso-C15) | cytosol | 2.7.1.107 | SPAR59_RS08035 | -
ITDGK: isotetradecanoyl-Diacylglycerol kinase | 1,2-Diisotetradecanoyl-sn-glycerol + ATP => ADP + H+ + 1,2-diisotetradecanoyl-sn-glycerol 3-phosphate (12-methyl-tridecanoyl, iso-C14) | cytosol | 2.7.1.107 | SPAR59_RS08035 | -

Genes: SPAR59_RS04925, SPAR59_RS10905, 760800.3.21.peg, SPAR59_RS04005, SPAR59_RS08035, SPAR59_RS04315, SPAR59_RS07430, SPAR59_RS03255, SPAR59_RS06690, SPAR59_RS07125, SPAR59_RS04275, SPAR59_RS07130, SPAR59_RS08160, SPAR59_RS12400, SPAR59_RS13255